Generated by homology with MetaCyc database (JunGeng/Microbiota-D3): adenosine ribonucleotides de novo biosynthesis
Organism: Parabacteroides distasonis ATCC 8503
3 reactions and 3 genes.

- GTP + IMP + L-aspartate => adenylo-succinate + GDP + 2 H+ + phosphate in the system. adenylosuccinate synthetase;adenylosuccinate synthase (EC 6.3.4.4), encoded by WP_012056173.1. Rhea 15753; KEGG R01135.
- adenylo-succinate <=> AMP + fumarate in the system. adenylosuccinate lyase (EC 4.3.2.2), encoded by WP_005858936.1. Rhea 16856; KEGG R01083.
- AMP + ATP <=> 2 ADP in the system. adenylate kinase;AMP kinase (EC 2.7.4.3), encoded by FQN59_RS01965 [WP_005854805.1]. Rhea 12973; KEGG R00127.

Genes: WP_005858936.1, WP_012056173.1, FQN59_RS01965